even iso-branched-chain fatty acid biosynthesis in an organism or community that the file does not name
Subsystem of Rectum.out.p_ctg.gfa.seq.fa.len.linear.fa.bin.1271 (ParkinsonLab/ChickenGIT_modeling), a genome-scale metabolic model of an organism or community that the file does not name. It holds 53 reactions and 5 genes.

1. Dodecanoyl-[acyl-carrier protein]:malonyl-CoA C-acyltransferase(decarboxylating, oxoacyl- and enoyl-reducing), EC 2.3.1.85, 2.3.1.86
   H+ + NADH + (2E)-Dodecenoyl-[acp] => NAD + Dodecanoyl-ACP  (cytosol)
   Genes: sequence_1_449781_450443 or sequence_1_455707_456465 or sequence_1_931635_930046
   KEGG R04724; MetaNetX MNXR109080

2. dodecanoyl-[acyl-carrier-protein]:malonyl-[acyl-carrier-protein] C-acyltransferase (decarboxylating), EC 2.3.1.179, 2.3.1.41
   H+ + Dodecanoyl-ACP + Malonyl-acyl-carrierprotein- => CO2 + 3-oxotetradecanoyl-acp + ACP  (cytosol)
   Genes: sequence_1_449781_450443 or sequence_1_450465_451688 or sequence_1_931635_930046
   KEGG R04726; MetaNetX MNXR109082

3. Dodecanoyl-[acyl-carrier-protein] hydrolase, EC 3.1.2.21
   H2O + Dodecanoyl-ACP => H+ + ACP + ddca  (cytosol)
   Genes: sequence_1_1069563_1067371
   KEGG R04014; MetaNetX MNXR108591

4. (3R)-3-Hydroxybutanoyl-[acyl-carrier-protein] hydro-lyase, EC 4.2.1.59, 4.2.1.58, 4.2.1.60, 4.2.1.61
   (R)-3-Hydroxybutanoyl-[acyl-carrier protein] => H2O + But-2-enoyl-[acyl-carrier protein]  (cytosol)
   KEGG R04428; MetaNetX MNXR94886

5. Butyryl-[acyl-carrier protein]:malonyl-CoA C-acyltransferase(decarboxylating, oxoacyl- and enoyl-reducing), EC 2.3.1.85, 2.3.1.86
   H+ + NADH + But-2-enoyl-[acyl-carrier protein] => NAD + Butyryl-ACP  (cytosol)
   Genes: sequence_1_449781_450443 or sequence_1_455707_456465 or sequence_1_931635_930046
   KEGG R04429; MetaNetX MNXR108883

6. butyryl-[acyl-carrier protein]:malonyl-[acyl-carrier-protein] C-acyltransferase (decarboxylating), EC 2.3.1.179, 2.3.1.41
   H+ + Butyryl-ACP + Malonyl-acyl-carrierprotein- => CO2 + 3-Oxohexanoyl-[acp] + ACP  (cytosol)
   Genes: sequence_1_449781_450443 or sequence_1_450465_451688 or sequence_1_931635_930046
   KEGG R04952; MetaNetX MNXR109245

7. Butyryl-[acyl-carrier protein]:malonyl-CoA C-acyltransferase(decarboxylating, oxoacyl- and enoyl-reducing and thioester-hydrolysing), EC 1.3.1.39, 1.3.1.10
   H+ + NADPH + But-2-enoyl-[acyl-carrier protein] => NADP + Butyryl-ACP  (cytosol)
   Genes: sequence_1_455707_456465
   KEGG R04430; MetaNetX MNXR108884

8. 3-hydroxyacyl-[acyl-carrier-protein] dehydratase (n-C4:0), EC 4.2.1.59, 4.2.1.58, 4.2.1.60, 4.2.1.61
   (R)-3-Hydroxyacyl-[acyl-carrier protein] <=> H2O + But-2-enoyl-[acyl-carrier protein]  (cytosol)

9. (3R)-3-Hydroxybutanoyl-[acyl-carrier-protein] hydro-lyase, EC 2.3.1.85, 2.3.1.86
   D-3-Hydroxyhexanoyl-[acp] <=> H2O + (2E)-Hexenoyl-[acp]  (cytosol)
   Genes: sequence_1_449781_450443 or sequence_1_931635_930046
   KEGG R04954; MetaNetX MNXR94887

10. Hexanoyl-[acyl-carrier protein]:malonyl-CoA C-acyltransferase(decarboxylating, oxoacyl- and enoyl-reducing), EC 2.3.1.85, 2.3.1.86
   H+ + NADH + (2E)-Hexenoyl-[acp] => NAD + Hexanoyl-ACP  (cytosol)
   Genes: sequence_1_449781_450443 or sequence_1_455707_456465 or sequence_1_931635_930046
   KEGG R04955; MetaNetX MNXR109246

11. hexanoyl-[acyl-carrier protein]:malonyl-[acyl-carrier-protein] C-acyltransferase (decarboxylating), EC 2.3.1.179, 2.3.1.41
   H+ + Hexanoyl-ACP + Malonyl-acyl-carrierprotein- => CO2 + 3-oxooctanoyl-acp + ACP  (cytosol)
   Genes: sequence_1_449781_450443 or sequence_1_450465_451688 or sequence_1_931635_930046
   KEGG R04957; MetaNetX MNXR109248

12. Hexanoyl-[acyl-carrier protein]:oxoacyl- and enoyl-reducing and thioester-hydrolysing), EC 2.3.1.86, 2.3.1.85
   H+ + NADPH + (2E)-Hexenoyl-[acp] => NADP + Hexanoyl-ACP  (cytosol)
   Genes: sequence_1_449781_450443 or sequence_1_455707_456465
   KEGG R04956; MetaNetX MNXR109247

13. (3R)-3-Hydroxypalmitoyl-[acyl-carrier-protein] hydro-lyase, EC 2.3.1.85, 2.3.1.86
   R-3-hydroxypalmitoyl-acyl-carrierprotein- <=> H2O + (2E)-Hexadecenoyl-[acp]  (cytosol)
   Genes: sequence_1_449781_450443 or sequence_1_931635_930046
   KEGG R04544; MetaNetX MNXR94881

14. Hexadecanoyl-[acyl-carrier protein]:malonyl-CoA C-acyltransferase(decarboxylating, oxoacyl- and enoyl-reducing), EC 2.3.1.85, 2.3.1.86
   H+ + NADH + (2E)-Hexadecenoyl-[acp] => NAD + hexadecanoyl-acp  (cytosol)
   Genes: sequence_1_449781_450443 or sequence_1_455707_456465 or sequence_1_931635_930046
   KEGG R04969; MetaNetX MNXR109258

15. Hexadecanoyl-[acyl-carrier protein:malonyl-CoA C-acyltransferase(decarboxylating, oxoacyl- and enoyl-reducing and thioester-hydrolysing), EC 2.3.1.86, 2.3.1.85
   H+ + NADPH + (2E)-Hexadecenoyl-[acp] => NADP + hexadecanoyl-acp  (cytosol)
   Genes: sequence_1_449781_450443 or sequence_1_455707_456465
   KEGG R04970; MetaNetX MNXR109259

16. trans hexadecenoyl-[acp] reductase, EC 1.3.1.9
   H+ + NADH + (2E)-Hexadecenoyl-[acp] => NAD + Palmitoyl-ACP  (cytosol)
   Genes: sequence_1_455707_456465

17. trans hexadecenoyl-[acp] reductase (NADPH, B-specific), EC 1.3.1.10, 1.3.1.104, 1.3.1.39
   H+ + NADPH + (2E)-Hexadecenoyl-[acp] <=> NADP + Palmitoyl-ACP  (cytosol)
   Genes: sequence_1_455707_456465

18. (3R)-3-Hydroxybutanoyl-[acyl-carrier-protein] hydro-lyase, EC 2.3.1.85, 2.3.1.86
   (R)-3-Hydroxydecanoyl-[acyl-carrier protein] <=> H2O + (2E)-Decenoyl-[acp]  (cytosol)
   Genes: sequence_1_449781_450443 or sequence_1_931635_930046
   KEGG R04535; MetaNetX MNXR94876

19. Decanoyl-[acyl-carrier protein]:malonyl-CoA C-acyltransferase(decarboxylating, oxoacyl- and enoyl-reducing), EC 2.3.1.85, 2.3.1.86
   H+ + NADH + (2E)-Decenoyl-[acp] => NAD + Decanoyl-ACP  (cytosol)
   Genes: sequence_1_449781_450443 or sequence_1_455707_456465 or sequence_1_931635_930046
   KEGG R04961; MetaNetX MNXR109252

20. Decanoyl-[acyl-carrier protein]:malonyl-[acyl-carrier-protein] C-acyltransferase (decarboxylating), EC 2.3.1.179, 2.3.1.41
   H+ + Decanoyl-ACP + Malonyl-acyl-carrierprotein- => CO2 + 3-oxododecanoyl-acp + ACP  (cytosol)
   Genes: sequence_1_449781_450443 or sequence_1_450465_451688 or sequence_1_931635_930046
   KEGG R04963; MetaNetX MNXR109254

21. fatty-acyl-ACP hydrolase, EC 3.1.2.14
   H2O + Decanoyl-ACP => H+ + ACP + Decanoate  (cytosol)
   KEGG R08158; MetaNetX MNXR111735

22. Decanoyl-[acyl-carrier protein]:malonyl-CoA C-acyltransferase(decarboxylating, oxoacyl- and enoyl-reducing and thioester-hydrolysing), EC 2.3.1.86, 2.3.1.85
   H+ + NADPH + (2E)-Decenoyl-[acp] => NADP + Decanoyl-ACP  (cytosol)
   Genes: sequence_1_449781_450443 or sequence_1_455707_456465
   KEGG R04962; MetaNetX MNXR109253

23. (3R)-3-Hydroxybutanoyl-[acyl-carrier-protein] hydro-lyase, EC 2.3.1.85, 2.3.1.86
   (R)-3-Hydroxyoctanoyl-[acyl-carrier protein] => H2O + (2E)-Octenoyl-[acp]  (cytosol)
   Genes: sequence_1_449781_450443 or sequence_1_931635_930046
   KEGG R04537; MetaNetX MNXR94888

24. Octanoyl-[acyl-carrier protein]:malonyl-CoA C-acyltransferase(decarboxylating, oxoacyl- and enoyl-reducing), EC 2.3.1.85, 2.3.1.86
   H+ + NADH + (2E)-Octenoyl-[acp] => NAD + Octanoyl-ACP  (cytosol)
   Genes: sequence_1_449781_450443 or sequence_1_455707_456465 or sequence_1_931635_930046
   KEGG R04958; MetaNetX MNXR109249

25. Octanoyl-[acyl-carrier protein]:malonyl-[acyl-carrier-protein] C-acyltransferase (decarboxylating), EC 2.3.1.179, 2.3.1.41
   H+ + Octanoyl-ACP + Malonyl-acyl-carrierprotein- => CO2 + 3-oxodecanoyl-acp + ACP  (cytosol)
   Genes: sequence_1_449781_450443 or sequence_1_450465_451688 or sequence_1_931635_930046
   KEGG R04960; MetaNetX MNXR109251

26. fatty-acyl-ACP hydrolase, EC 3.1.2.14
   H2O + Octanoyl-ACP => H+ + ACP + octanoate  (cytosol)
   KEGG R08157; MetaNetX MNXR111734

27. Octanoyl-[acyl-carrier protein]:malonyl-CoA C-acyltransferase(decarboxylating, oxoacyl- and enoyl-reducing and thioester-hydrolysing), EC 2.3.1.86, 2.3.1.85
   H+ + NADPH + (2E)-Octenoyl-[acp] => NADP + Octanoyl-ACP  (cytosol)
   Genes: sequence_1_449781_450443 or sequence_1_455707_456465
   KEGG R04959; MetaNetX MNXR109250

28. (3R)-3-Hydroxypalmitoyl-[acyl-carrier-protein] hydro-lyase, EC 2.3.1.85, 2.3.1.86
   HMA <=> H2O + (2E)-Tetradecenoyl-[acp]  (cytosol)
   Genes: sequence_1_449781_450443 or sequence_1_931635_930046
   KEGG R04568; MetaNetX MNXR94879

29. Tetradecanoyl-[acyl-carrier protein]:malonyl-CoA C-acyltransferase(decarboxylating, oxoacyl- and enoyl-reducing), EC 2.3.1.85, 2.3.1.86
   H+ + NADH + (2E)-Tetradecenoyl-[acp] => NAD + Myristoyl-ACP  (cytosol)
   Genes: sequence_1_449781_450443 or sequence_1_455707_456465 or sequence_1_931635_930046
   KEGG R04966; MetaNetX MNXR109255

30. Tetradecanoyl-[acyl-carrier protein]:malonyl-[acyl-carrier-protein] C-acyltransferase (decarboxylating), EC 2.3.1.179, 2.3.1.41
   H+ + Myristoyl-ACP + Malonyl-acyl-carrierprotein- => CO2 + 3-oxohexadecanoyl-acp + ACP  (cytosol)
   Genes: sequence_1_449781_450443 or sequence_1_450465_451688 or sequence_1_931635_930046
   KEGG R04968; MetaNetX MNXR109257

31. fatty-acyl-ACP hydrolase, EC 3.1.2.14
   H2O + Myristoyl-ACP => H+ + ACP + Myristic acid  (cytosol)
   KEGG R08159; MetaNetX MNXR111736

32. Tetradecanoyl-[acyl-carrier protein]:malonyl-CoA C-acyltransferase(decarboxylating, oxoacyl- and enoyl-reducing and thioester-hydrolysing), EC 2.3.1.86, 2.3.1.85
   H+ + NADPH + (2E)-Tetradecenoyl-[acp] => NADP + Myristoyl-ACP  (cytosol)
   Genes: sequence_1_449781_450443 or sequence_1_455707_456465
   KEGG R04967; MetaNetX MNXR109256

33. Acyl-[acyl-carrier-protein]:malonyl-[acyl-carrier-protein] C-acyltransferase (decarboxylating), EC 2.3.1.179, 2.3.1.41
   H+ + Malonyl-acyl-carrierprotein- + Acetyl-ACP => CO2 + Acetoacetyl-ACP + ACP  (cytosol)
   Genes: sequence_1_449781_450443 or sequence_1_450465_451688 or sequence_1_931635_930046
   KEGG R04355; MetaNetX MNXR100912

34. Dodecanoyl-[acyl-carrier protein]: malonyl-CoA C-acyltransferase(decarboxylating, oxoacyl- and enoyl-reducing and thioester-hydrolysing), EC 2.3.1.86, 2.3.1.85
   H+ + NADPH + (2E)-Dodecenoyl-[acp] => NADP + Dodecanoyl-ACP  (cytosol)
   Genes: sequence_1_449781_450443 or sequence_1_455707_456465
   KEGG R04725; MetaNetX MNXR109081

35. acyl-[acyl-carrier-protein]:NAD+ oxidoreductase, EC 1.3.1.9
   H+ + NADH + trans-2,3-Dehydroacyl-[acyl-carrier protein] => NAD + Acyl-[acyl-carrier protein]  (cytosol)
   Genes: sequence_1_455707_456465
   KEGG R01403; MetaNetX MNXR106970

36. Acyl-[acyl-carrier protein]:NADP+ oxidoreductase (A-specific), EC 1.3.1.10, 1.3.1.104, 1.3.1.39
   H+ + NADPH + trans-2,3-Dehydroacyl-[acyl-carrier protein] => NADP + Acyl-[acyl-carrier protein]  (cytosol)
   Genes: sequence_1_455707_456465
   KEGG R01404; MetaNetX MNXR106971

37. (3R)-3-Hydroxypalmitoyl-[acyl-carrier protein] hydro-lyase, EC 4.2.1.59, 4.2.1.58, 4.2.1.60, 4.2.1.61
   R-3-hydroxypalmitoyl-acyl-carrierprotein- <=> H2O + 2-Hexadecenoyl-[acyl-carrier protein]  (cytosol)

38. rxn07579, EC 1.3.1.9
   H+ + NADH + (2E)-Octadecenoyl-[acp] => NAD + Stearoyl-[acyl-carrier protein]  (cytosol)
   Genes: sequence_1_455707_456465
   KEGG R07765; MetaNetX MNXR111353

39. RXN-9548, EC 3.1.2.14
   H2O + Stearoyl-[acyl-carrier protein] => H+ + ACP + ocdca  (cytosol)

40. 3-hydroxyacyl-[acyl-carrier-protein] dehydratase (n-C12:1), EC 4.2.1.59, 4.2.1.58, 4.2.1.60, 4.2.1.61
   (R)-3-hydroxy-cis-dodec-5-enoyl-[acyl-carrier protein] => H2O + trans-3-cis-5-dodecenoyl-[acyl-carrier protein]  (cytosol)

41. enoyl-[acyl-carrier-protein] reductase (NADH) (n-C12:1), EC 1.3.1.9
   H+ + NADH + trans-3-cis-5-dodecenoyl-[acyl-carrier protein] <=> NAD + cis-dodec-5-enoyl-[acyl-carrier protein]  (cytosol)
   Genes: sequence_1_455707_456465

42. enoyl-[acyl-carrier-protein] reductase (NADPH) (n-C12:1), EC 1.3.1.39, 1.3.1.10
   H+ + NADPH + trans-3-cis-5-dodecenoyl-[acyl-carrier protein] <=> NADP + cis-dodec-5-enoyl-[acyl-carrier protein]  (cytosol)
   Genes: sequence_1_455707_456465

43. 3-hydroxyacyl-[acyl-carrier-protein] dehydratase (n-C14:1), EC 4.2.1.59, 4.2.1.58, 4.2.1.60, 4.2.1.61
   (R)-3-hydroxy-cis-myristol-7-eoyl-[acyl-carrier protein] => H2O + trans-3-cis-7-myristoleoyl-[acyl-carrier protein]  (cytosol)

44. enoyl-[acyl-carrier-protein] reductase (NADH) (n-C14:1), EC 1.3.1.9
   H+ + NADH + trans-3-cis-7-myristoleoyl-[acyl-carrier protein] <=> NAD + Tetradecenoyl-ACP  (cytosol)
   Genes: sequence_1_455707_456465

45. enoyl-[acyl-carrier-protein] reductase (NADPH) (n-C14:1), EC 1.3.1.39, 1.3.1.10
   H+ + NADPH + trans-3-cis-7-myristoleoyl-[acyl-carrier protein] <=> NADP + Tetradecenoyl-ACP  (cytosol)
   Genes: sequence_1_455707_456465

46. 3-hydroxyacyl-[acyl-carrier-protein] dehydratase (n-C16:1), EC 4.2.1.59, 4.2.1.58, 4.2.1.60, 4.2.1.61
   (R)-3-hydroxy-cis-palm-9-eoyl-[acyl-carrier protein] => H2O + trans-3-cis-9-palmitoleoyl-[acyl-carrier protein]  (cytosol)

47. enoyl-[acyl-carrier-protein] reductase (NADH) (n-C16:1), EC 1.3.1.9
   H+ + NADH + trans-3-cis-9-palmitoleoyl-[acyl-carrier protein] <=> NAD + Hexadecenoyl-ACP  (cytosol)
   Genes: sequence_1_455707_456465

48. enoyl-[acyl-carrier-protein] reductase (NADPH) (n-C16:1), EC 1.3.1.39, 1.3.1.10
   H+ + NADPH + trans-3-cis-9-palmitoleoyl-[acyl-carrier protein] <=> NADP + Hexadecenoyl-ACP  (cytosol)
   Genes: sequence_1_455707_456465

49. 3-hydroxyacyl-[acyl-carrier-protein] dehydratase (n-C18:0), EC 4.2.1.59, 4.2.1.58, 4.2.1.60, 4.2.1.61
   R-3-Hydroxyoctadecanoyl-acyl-carrierprotein- => H2O + trans-octadec-2-enoyl-[acyl-carrier protein]  (cytosol)
   KEGG R07764; MetaNetX MNXR94883

50. 3-hydroxyacyl-[acyl-carrier-protein] dehydratase (n-C18:1), EC 4.2.1.59, 4.2.1.58, 4.2.1.60, 4.2.1.61
   (R)-3-hydroxy-cis-vacc-11-enoyl-[acyl-carrier protein] => H2O + trans-3-cis-11-vacceoyl-[acyl-carrier protein]  (cytosol)

51. enoyl-[acyl-carrier-protein] reductase (NADH) (n-C18:1), EC 1.3.1.9
   H+ + NADH + trans-3-cis-11-vacceoyl-[acyl-carrier protein] <=> NAD + Octadecenoyl-ACP  (cytosol)
   Genes: sequence_1_455707_456465

52. enoyl-[acyl-carrier-protein] reductase (NADPH) (n-C18:1), EC 1.3.1.39, 1.3.1.10
   H+ + NADPH + trans-3-cis-11-vacceoyl-[acyl-carrier protein] <=> NADP + Octadecenoyl-ACP  (cytosol)
   Genes: sequence_1_455707_456465

53. fatty-acyl-ACP hydrolase, EC 3.1.2.14
   H2O + Octadecanoyl-ACP => H+ + ACP + ocdca  (cytosol)